GCA_051201525.1 (dienerlab/2026_strain_course): glutaminyl-tRNAgln biosynthesis via transamidation
Organism: an organism or community that the file does not name
5 reactions and 3 genes.

reaction | equation | compartment | EC | gene rule | PMID
L-Glutamine amidohydrolase | H2O + L-Glutamine => L-Glutamate + NH3 | cytosol | 3.5.1.38, 3.5.1.1 | CP170812_1_2476 or CP170812_1_99 | -
L-Glutamate:tRNA(Glu) ligase (AMP-forming) | ATP + L-Glutamate + tRNA-Glu => PPi + H+ + AMP + L-Glutamyl-tRNA-Glu | cytosol | 6.1.1.17 | CP170812_1_528 | -
L-Asparagine amidohydrolase | H2O + L-Asparagine => NH3 + L-Aspartate | cytosol | 3.5.1.38, 3.5.1.1 | CP170812_1_2476 or CP170812_1_99 | -
L-Aspartate ammonia-lyase | L-Aspartate => NH3 + Fumarate | cytosol | 3.5.1.38, 3.5.1.1 | CP170812_1_2476 or CP170812_1_99 | -
D-Glutamine amidohydrolase | H2O + D-Glutamine => NH3 + D-Glutamate | cytosol | 3.5.1.38, 3.5.1.1 | CP170812_1_2476 or CP170812_1_99 | -